One subsystem of Pantoea.dispersa_5_model (LanCong07/maize), a genome-scale metabolic model of Pantoea dispersa: 5 reactions.
The model file names no subsystems; reactions are grouped by the subsystem or pathway that their identifiers have in BiGG, VMH, KEGG or MetaCyc, so a group may be only a fragment of its pathway.

1. Fructose-bisphosphate aldolase, EC 4.1.2.13
   D-Fructose 1,6-bisphosphate ⇌ Dihydroxyacetone phosphate + Glyceraldehyde 3-phosphate  (cytosol)
   Rhea 14729, 14730; KEGG R01068; MetaNetX MNXR99459

2. Triose-phosphate isomerase, EC 5.3.1.1
   Dihydroxyacetone phosphate ⇌ Glyceraldehyde 3-phosphate  (cytosol)
   Rhea 18585, 18586; KEGG R01015; MetaNetX MNXR104918

3. G6PI2_2
   D-Glucose 6-phosphate ⇌ Alpha-D-glucose 6 phosphate  (cytosol)

4. Glucose-6-phosphateisomerase,glycosome
   Alpha-D-glucose 6 phosphate ⇌ D-Fructose 6-phosphate  (cytosol)

5. Phosphoenolpyruvate synthase, EC 2.7.9.2
   ATP + H2O + Pyruvate → AMP + 2 H+ + Phosphoenolpyruvate + Phosphate  (cytosol)
   Rhea 11364, 11365; KEGG R00199; MetaNetX MNXR103140

Subsystem: Glycolysis / Gluconeogenesis